bin.8.strict (franciscozorrilla/metaGEM), a genome-scale metabolic model of an organism or community that the file does not name: subsystems with one or two reactions
The model file names no subsystems; reactions are grouped by the subsystem or pathway that their identifiers have in BiGG, VMH, KEGG or MetaCyc, so a group may be only a fragment of its pathway.

3PG transport
- H+ [extracellular space] + 3-Phospho-D-glycerate [extracellular space] <-> 3-Phospho-D-glycerate [cytosol] + H+ [cytosol]. 3 Phospho D glycerate transport inout via proton symport, no gene assigned.

Murein Recycling
- N-Acetyl-D-glucosamine + ATP -> N-Acetyl-D-glucosamine 6-phosphate + ADP + H+ in the cytosol. N-acetylglucosamine kinase (EC 2.7.1.59), no gene assigned.

Nucleotide Metabolism
- AMP + Inorganic triphosphate <-> ADP + Diphosphate in the cytosol. Adenylate kinase (Inorganic triphosphate) (EC 2.7.4.3), encoded by NODE_38_length_22875_cov_7_566039.
- ATP + Ammonium + UTP -> ADP + CTP + 2 H+ + Phosphate in the cytosol. CTP synthase  NH3 (EC 6.3.4.2), encoded by NODE_1_length_147829_cov_5_617416.

Nucleotides
- DAMP + DATP <-> 2 DADP in the cytosol. Adenylate kinase (d form), encoded by NODE_38_length_22875_cov_7_566039.
- CMP + CTP <-> 2 CDP in the cytosol. Adenylate kinase, no gene assigned.

Purine metabolism
- 5-Amino-1-(5-Phospho-D-ribosyl)imidazole-4-carboxamide + ATP + Formate -> ADP + 5-Formamido-1-(5-phospho-D-ribosyl)imidazole-4-carboxamide + Phosphate in the cytosol. AICART2 (EC 6.3.4.23), no gene assigned.
- ATP + Deoxyadenosine -> ADP + DAMP + H+ in the cytosol. Deoxyadenosine kinase (EC 2.7.1.76), no gene assigned.

IMP Biosynthesis
- 5-amino-1-(5-phospho-D-ribosyl)imidazole + CO2 <-> 5-amino-1-(5-phospho-D-ribosyl)imidazole-4-carboxylate + H+ in the cytosol. Phosphoribosylaminoimidazole carboxylase (EC 4.1.1.21), no gene assigned.

Glycerolipid metabolism
- D-Glyceraldehyde + H+ + NADPH -> Glycerol + NADP+ in the cytosol. Alcohol dehydrogenase  glycerol  NADP (EC 1.1.1.72), encoded by NODE_109_length_2632_cov_8_974001.

Ubiquinone Biosynthesis
- 2-Demethylmenaquinone 8 + S-Adenosyl-L-methionine + H+ -> S-Adenosyl-L-homocysteine + Menaquinol 8 in the cytosol. S-adenosylmethione:2-demthylmenaquinone methyltransferase (menaquinone 8), no gene assigned.

Alanine and Aspartate Metabolism
- L-Asparagine + H2O -> L-Aspartate + Ammonium in the cytosol. L-asparaginase (EC 3.5.1.38), encoded by NODE_63_length_10364_cov_6_504414.
- 2-Oxoglutarate + L-Aspartate <-> L-Glutamate + Oxaloacetate in the cytosol. Aspartate transaminase (EC 2.6.1.1), encoded by NODE_70_length_8760_cov_7_140149.

Starch and sucrose metabolism
- H2O + Cellobiose -> 2 D-Glucose in the cytosol. Beta-glucosidase (EC 3.2.1.74), encoded by NODE_75_length_6324_cov_4_911310.
- H2O + Maltose -> 2 D-Glucose in the cytosol. Alpha glucosidase (EC 3.2.1.20), encoded by NODE_19_length_35108_cov_9_228368 or NODE_52_length_13537_cov_7_431093.

Nitrogen metabolism
- ATP + CO2 + Ammonium <-> ADP + Carbamoyl phosphate + 2 H+ in the cytosol. Carbamate kinase (EC 2.7.2.2), no gene assigned.

Cellulose Metabolism
- Phosphate + Cellobiose <-> D-Glucose 1-phosphate + D-Glucose in the cytosol. Cellobiose phosphorylase (EC 2.4.1.20), encoded by NODE_26_length_28166_cov_6_794742.

Pyrimidine metabolism
- CTP + H+ + H2O -> Ammonium + UTP in the cytosol. DCTP deaminase (EC 3.5.4.13), encoded by NODE_127_length_1509_cov_4_291609.

Folate biosynthesis
- Dihydroneopterin -> Glycolaldehyde + 2 Amino 4 hydroxy 6 hydroxymethyl 7 8 dihydropteridine in the cytosol. Dihydroneopterin aldolase, no gene assigned.
- 4-Aminobenzoate + 2 Amino 4 hydroxy 6 hydroxymethyl 7 8 dihydropteridine -> Dihydropteroate + H2O in the cytosol. Dihydropteroate synthase, no gene assigned.

Fatty acid synthesis
- 3 H+ + Malonyl-[acyl-carrier protein] + 2 NADPH + Octadecanoyl-ACP (n-C18:0ACP) -> Acyl carrier protein + CO2 + H2O + 2 NADP+ + Eicosanoyl-ACP (n-C20:0) in the cytosol. Fatty acid biosynthesis (n-C20:0), no gene assigned.

Iron uptake and metabolism
- 2 Flavodoxin semi oxidized + NADPH -> 2 Flavodoxin reduced + H+ + NADP+ in the cytosol. Flavodoxin reductase (NADPH), no gene assigned.

Glucan Metabolism
- 3 H2O + Beta-1,3/1,4-glucan (Barley, n=4, Glc beta1->3,4 Glc) -> 4 D-Glucose in the cytosol. Glucan hydrolysis by beta-1,4- and beta-1,3 glucosidase, encoded by NODE_75_length_6324_cov_4_911310.
- 5 H2O + Beta-1,3/1,4-glucan (Barley, n=6, Glc beta1->3,4 Glc) -> 6 D-Glucose in the cytosol. Glucan hydrolysis by beta-1,4- and beta-1,3 glucosidase, encoded by NODE_75_length_6324_cov_4_911310.

Butanoate metabolism
- CO2 + H2O <-> H+ + Bicarbonate in the cytosol. HCO3 equilibration reaction (EC 4.2.1.1), spontaneous (no gene).

Tyrosine metabolism
- 2-Hydroxyhepta-2-4-dienedioate <-> 2-Oxohept-3-ene-1,7-dioate in the cytosol. 2-hydroxyhepta-2,4-diene-1,7-dioate isomerase, encoded by NODE_68_length_8967_cov_7_897442.

Glycine, serine, alanine, and threonine metabolism
- L-Homoserine + NAD+ <-> L-Aspartate 4-semialdehyde + H+ + NADH in the cytosol. HSDx (EC 1.1.1.3), encoded by NODE_116_length_2182_cov_7_009873.

Energy Metabolism
- 2 H2 + NADP+ + Ferredoxin (oxidized form 4:2) <-> 3 H+ + NADPH + Ferredoxin (reduced form 4:2) in the cytosol. Ferredoxin NADPH linked hydrogenase, no gene assigned.

Terpenoid backbone biosynthesis
- H+ + 1-hydroxy-2-methyl-2-(E)-butenyl 4-diphosphate + NADPH -> H2O + Isopentenyl diphosphate + NADP+ in the cytosol. 1-hydroxy-2-methyl-2-(E)-butenyl 4-diphosphate reductase (ipdp) (EC 1.17.1.2), no gene assigned.

Laminarine Metabolism
- H2O + Laminaribiose -> 2 D-Glucose in the cytosol. Laminaribiase, encoded by NODE_75_length_6324_cov_4_911310.

Polyprenyl Metabolism
- 2-C-methyl-D-erythritol 2,4-cyclodiphosphate + H+ -> 1-hydroxy-2-methyl-2-(E)-butenyl 4-diphosphate + H2O in the cytosol. 2C-methyl-D-erythritol 2,4 cyclodiphosphate dehydratase, encoded by NODE_31_length_25953_cov_6_645764.

Inositol phosphate metabolism
- D-Glucose 6-phosphate -> 1D-myo-Inositol 1-phosphate in the cytosol. Myo Inositol 1 phosphate synthase (EC 5.5.1.4), encoded by NODE_35_length_24103_cov_8_169578.

Amino Acid Metabolism
- Glyceraldehyde 3-phosphate + L-Glutamine + Alpha-D-Ribose 5-phosphate -> L-Glutamate + H+ + 3 H2O + Phosphate + Pyridoxal 5'-phosphate in the cytosol. Pyridoxal-5-phosphate synthase, encoded by NODE_102_length_3057_cov_4_070620.

Anaplerotic Reactions
- CO2 + H2O + Phosphoenolpyruvate -> H+ + Oxaloacetate + Phosphate in the cytosol. Phosphoenolpyruvate carboxylase (EC 4.1.1.31), encoded by NODE_107_length_2680_cov_8_703238.

Propanoate metabolism
- ATP + Bicarbonate + Propanoyl-CoA -> ADP + H+ + (S)-Methylmalonyl-CoA + Phosphate in the cytosol. Propionyl-CoA carboxylase (EC 6.4.1.3), encoded by NODE_85_length_4710_cov_7_748013 or NODE_94_length_3719_cov_6_753821.

Respiration
- ATP + Diphosphate -> ADP + Inorganic triphosphate in the cytosol. Polyphosphate kinase, encoded by NODE_37_length_23600_cov_8_146018.

Histidine metabolism
- ATP + Alpha-D-Ribose 5-phosphate <-> AMP + H+ + 5-Phospho-alpha-D-ribose 1-diphosphate in the cytosol. Phosphoribosylpyrophosphate synthetase (EC 2.7.6.1), no gene assigned.

Raffinose Metabolism
- H2O + Raffinose -> D-Fructose + Melibiose in the cytosol. Raffinose hydrolyzing enzyme (EC 3.2.1.26), encoded by NODE_31_length_25953_cov_6_645764.

Alternate Carbon source
- H2O + Raffinose -> D-Fructose + Melibiose in the periplasm. Raffinose hydrolase (EC 3.2.1.26), encoded by NODE_31_length_25953_cov_6_645764.

Cell wall biosynthesis
- 2 H2O + UDP-N-acetyl-D-glucosamine -> N-Acetyl-D-glucosamine + 2 H+ + Phosphate + UMP in the cytosol. Tag O reaction for initiation of teichoic acid, no gene assigned.

Amino acids and related molecules
- L-Cysteine + H2O -> H+ + Hydrogen sulfide + Ammonium + Pyruvate in the cytosol. Tryptophanase  L cysteine (EC 4.4.1.1, 4.4.1.28, 4.4.1.8), encoded by NODE_48_length_14805_cov_6_979322.

Xylan Metabolism
- 2 H2O + Xylotriose <-> 3 D-Xylose in the cytosol. Exo-xylosidase, encoded by NODE_75_length_6324_cov_4_911310.
- H2O + Xylobiose <-> 2 D-Xylose in the cytosol. Exo-xylosidase, encoded by NODE_75_length_6324_cov_4_911310.

Biomass and maintenance functions
- ATP + H2O -> ADP + H+ + Phosphate in the cytosol. ATP maintenance requirement (EC 3.6.1.15, 3.6.1.3, 3.6.1.5), spontaneous (no gene).

Stickland Reaction
- 2-Oxoglutarate + D-Alanine <-> D-Glutamate + Pyruvate in the cytosol. D-alanine transaminase (EC 2.6.1.21), no gene assigned.

Lysine biosynthesis
- 2,3-Dihydrodipicolinate + H+ + NADH <-> NAD+ + 2,3,4,5-Tetrahydrodipicolinate in the cytosol. Dihydrodipicolinate reductase (NADH) reversible (EC 1.3.1.26), no gene assigned.